1950381.0 (lanl/friendlyNets): Pentose phosphate pathway
Organism: Bacteroidales bacterium UBA1180
11 reactions and 15 genes.
The model file names no subsystems; reactions are grouped by the subsystem or pathway that their identifiers have in BiGG, VMH, KEGG or MetaCyc, so a group may be only a fragment of its pathway.

1. ATP:D-ribose 5-phosphotransferase, EC 2.7.1.15
   ATP + D-Ribose -> ADP + H+ + ribose-5-phosphate  (cytosol)
   Genes: MDA3822277.1 or MDA3821414.1 or MDA3822548.1

2. Sedoheptulose-7-phosphate:D-glyceraldehyde-3-phosphate glycolaldehyde transferase, EC 2.2.1.1
   Glyceraldehyde3-phosphate + Sedoheptulose7-phosphate <-> ribose-5-phosphate + D-Xylulose5-phosphate  (cytosol)
   Genes: MDA3824085.1 or MDA3821252.1 or MDA3823165.1

3. ATP:D-ribose-5-phosphate diphosphotransferase, EC 2.7.6.1
   ATP + ribose-5-phosphate -> AMP + H+ + PRPP  (cytosol)

4. D-Ribulose-5-phosphate 3-epimerase, EC 5.1.3.1
   D-Ribulose5-phosphate <-> D-Xylulose5-phosphate  (cytosol)
   Genes: MDA3821562.1

5. D-Xylulose 5-phosphate D-glyceraldehyde-3-phosphate-lyase (adding phosphate; acetyl-phosphate-forming), EC 4.1.2.22, 4.1.2.9
   Phosphate + D-Xylulose5-phosphate -> H2O + Glyceraldehyde3-phosphate + Acetylphosphate  (cytosol)
   Genes: MDA3823457.1

6. 2-dehydro-3-deoxy-D-gluconate-6-phosphate D-glyceraldehyde-3-phosphate-lyase, EC 4.1.2.-, 4.1.2.14
   2-Keto-3-deoxy-6-phosphogluconate <-> Pyruvate + Glyceraldehyde3-phosphate  (cytosol)
   Genes: MDA3822013.1

7. sedoheptulose-7-phosphate:D-glyceraldehyde-3-phosphate glyceronetransferase, EC 2.2.1.2
   Glyceraldehyde3-phosphate + Sedoheptulose7-phosphate <-> D-fructose-6-phosphate + D-Erythrose4-phosphate  (cytosol)
   Genes: MDA3824284.1 or MDA3822174.1

8. ATP:2-dehydro-3-deoxy-D-gluconate 6-phosphotransferase, EC 2.7.1.178, 2.7.1.45
   ATP + 2-keto-3-deoxygluconate -> ADP + H+ + 2-Keto-3-deoxy-6-phosphogluconate  (cytosol)
   Genes: MDA3823051.1

9. 6-Phospho-D-glucono-1,5-lactone lactonohydrolase, EC 3.1.1.31
   6-phospho-D-glucono-1-5-lactone + H2O -> 6-Phospho-D-gluconate + H+  (cytosol)
   Genes: MDA3822135.1 or MDA3822102.1

10. Deoxyribokinase, EC 2.7.1.15
   deoxyribose-5-phosphate + ADP + H+ <-> ATP + Thyminose  (cytosol)
   Genes: MDA3822277.1 or MDA3821414.1 or MDA3822548.1

11. D-Glucono-1,5-lactone lactonohydrolase, EC 3.1.1.17
   Gluconolactone + H2O -> H+ + GLCN  (cytosol)
   Genes: MDA3822321.1